GCF_964063445.1_Pediococcus_parvulus_IOEB-8801_protein_gapfilled_noO2_appliedMedium (Shinzen31/content): Lysine biosynthesis
Organism: an organism or community that the file does not name
12 reactions and 9 genes.
The model file names no subsystems; reactions are grouped by the subsystem or pathway that their identifiers have in BiGG, VMH, KEGG or MetaCyc, so a group may be only a fragment of its pathway.

- N-acetyl-LL-2,6-diaminopimelate + H2O ⇌ Acetate + LL-2,6-Diaminopimelate in the cytosol. N6-Acetyl-LL-2,6-diaminoheptanedioate amidohydrolase (EC 3.5.1.47), encoded by WP_260274659.1.
- N-Succinyl-L-2,6-diaminopimelate + H2O ⇌ Succinate + LL-2,6-Diaminopimelate in the cytosol. N-Succinyl-LL-2,6-diaminoheptanedioate amidohydrolase (EC 3.5.1.18), encoded by WP_367370879.1.
- LL-2,6-Diaminopimelate ⇌ meso-2,6-Diaminopimelate in the cytosol. LL-2,6-Diaminoheptanedioate 2-epimerase (EC 5.1.1.7), encoded by WP_068806115.1.
- meso-2,6-Diaminopimelate + ATP + UDP-N-acetylmuramoyl-L-alanyl-D-glutamate → ADP + Phosphate + H+ + UDP-N-acetylmuramoyl-L-alanyl-D-gamma-glutamyl-meso-2-6-diaminopimelate in the cytosol. UDP-N-acetylmuramoyl-L-alanyl-D-glutamate:(L)-meso-2,6-diaminoheptanedioate gamma-ligase (ADP-forming) (EC 6.3.2.13), encoded by WP_068806260.1.
- UDP-N-acetylmuramoyl-L-alanyl-D-gamma-glutamyl-meso-2-6-diaminopimelate + ATP + Ala-Ala → ADP + Phosphate + H+ + UDP-N-acetylmuramoyl-L-alanyl-D-glutamyl-6-carboxy-L-lysyl-D-alanyl- D-alanine in the cytosol. UDP-N-acetylmuramoyl-L-alanyl-D-glutamyl-meso-2,6-diaminoheptanedioate:D-alanyl-D-alanine ligase(ADP-forming) (EC 6.3.2.10, 6.3.2.15), encoded by WP_057783582.1.
- H+ + meso-2,6-Diaminopimelate → CO2 + L-Lysine in the cytosol. meso-2,6-diaminoheptanedioate carboxy-lyase (L-lysine-forming) (EC 4.1.1.20), encoded by WP_367371138.1.
- L-2-Amino-6-oxopimelate → tetrahydrodipicolinate + H2O + H+ in the cytosol. rxn03012 (EC 3.5.99.-), no gene assigned.
- H2O + NAD + tetrahydrodipicolinate ⇌ (2S,4S)-4-Hydroxy-2,3,4,5-tetrahydrodipicolinate + NADH + H+ in the cytosol. 2,3,4,5-tetrahydrodipicolinate:NAD+ 4-oxidoreductase (EC 1.17.1.8), encoded by WP_057782840.1.
- H2O + NADP + tetrahydrodipicolinate ⇌ NADPH + H+ + (2S,4S)-4-Hydroxy-2,3,4,5-tetrahydrodipicolinate in the cytosol. 2,3,4,5-tetrahydrodipicolinate:NADP+ 4-oxidoreductase, encoded by WP_057782840.1.
- L-Aspartate4-semialdehyde + Pyruvate ⇌ H2O + H+ + (2S,4S)-4-Hydroxy-2,3,4,5-tetrahydrodipicolinate in the cytosol. L-aspartate-4-semialdehyde hydro-lyase [adding pyruvate and cyclizing; (2S,4S)-4-hydroxy-2,3,4,5-tetrahydrodipicolinate-forming] (EC 4.3.3.7), encoded by WP_229923054.1.
- H2O + Acetyl-CoA + tetrahydrodipicolinate → L-2-Acetamido-6-oxopimelate + CoA in the cytosol. Acetyl-CoA:L-2,3,4,5-tetrahydrodipicolinate N2-acetyltransferase (EC 2.3.1.89), encoded by WP_057782836.1.
- NADP + tetrahydrodipicolinate ⇌ Dihydrodipicolinate + NADPH + H+ in the cytosol. 2,3,4,5-Tetrahydrodipicolinate:NADP+ oxidoreductase (EC 1.3.1.26), encoded by WP_057782840.1.

Genes: WP_260274659.1, WP_057782840.1, WP_057783582.1, WP_057782836.1, WP_367370879.1, WP_068806260.1, WP_367371138.1, WP_229923054.1, WP_068806115.1